Lactobacillus backii strain TMW 1.1991 (Tjmoutinho/Lactobacillus): Pyruvate metabolism
Organism: Loigolactobacillus backii
11 reactions and 17 genes.
The model file names no subsystems; reactions are grouped by the subsystem or pathway that their identifiers have in BiGG, VMH, KEGG or MetaCyc, so a group may be only a fragment of its pathway.

- 2 Cytochrome c3+ + D-Lactate <-> Pyruvate + 2 H+ + 2 Cytochrome c2+ in the cytosol. (R)-Lactate:ferricytochrome-c 2-oxidoreductase (EC 1.1.2.4), encoded by 375175_._21_._peg_._1018 or 375175_._21_._peg_._228.
- O2 + Phosphate + Pyruvate + H+ -> CO2 + H2O2 + Acetylphosphate in the cytosol. Pyruvate:oxygen 2-oxidoreductase (phosphorylating) (EC 1.2.3.3), encoded by 375175_._21_._peg_._1615 or 375175_._21_._peg_._314.
- PPi + Acetate <-> Phosphate + Acetylphosphate in the cytosol. diphosphate:acetate phosphotransferase (EC 2.7.2.12), encoded by 375175_._21_._peg_._2650.
- H2O + ATP + Pyruvate -> Phosphate + AMP + Phosphoenolpyruvate + 3 H+ in the cytosol. ATP:pyruvate,water phosphotransferase (EC 2.7.9.2), encoded by 375175_._21_._peg_._808.
- ATP + Phosphate + Pyruvate <-> PPi + AMP + Phosphoenolpyruvate + 2 H+ in the cytosol. ATP:pyruvate,phosphate phosphotransferase (EC 2.7.9.1), encoded by 375175_._21_._peg_._1534.
- NAD + D-Lactate <-> NADH + Pyruvate + H+ in the cytosol. (R)-Lactate:NAD+ oxidoreductase (EC 1.1.1.28), encoded by (375175_._21_._peg_._1018 or 375175_._21_._peg_._228) or (375175_._21_._peg_._1018 or 375175_._21_._peg_._228).
- 2 Cytochrome c3+ + L-Lactate <-> Pyruvate + 2 H+ + 2 Cytochrome c2+ in the cytosol. (S)-Lactate:ferricytochrome-c 2-oxidoreductase (EC 1.1.2.3), encoded by 375175_._21_._peg_._2337 or 375175_._21_._peg_._242 or 375175_._21_._peg_._831.
- Acetyl-CoA + Formate <-> CoA + Pyruvate in the cytosol. Acetyl-CoA:formate C-acetyltransferase (EC 2.3.1.54), encoded by (375175_._21_._peg_._124 or 375175_._21_._peg_._823) or (375175_._21_._peg_._126 or 375175_._21_._peg_._824).
- Oxaloacetate + H+ -> CO2 + Pyruvate in the cytosol. oxaloacetate carboxy-lyase (pyruvate-forming) (EC 1.1.1.38, 1.1.1.40, 4.1.1.112), encoded by 375175_._21_._peg_._870.
- NAD + L-Malate -> NADH + CO2 + Pyruvate in the cytosol. (S)-malate:NAD+ oxidoreductase (decarboxylating) (EC 1.1.1.38, 1.1.1.39), encoded by 375175_._21_._peg_._154.
- L-Lactate <-> Formate + Acetaldehyde in the cytosol. (S)-lactate acetaldehyde-lyase (formate-forming) (EC 4.1.2.36), encoded by 375175_._21_._peg_._1793.